Organism: Megamonas funiformis
Category: Metabolite Pathway / Metabolic
Propagated by homology from SMP0653518

## Summary
The metabolism of 1-Acyl-sn-glycero-3-phosphoethanolamine compounds represents a tightly coordinated sequence of biosynthetic and degradative processes that connect lipid metabolism with central carbon pathways such as glycolysis. The pathway typically begins with the formation of glycerol 3-phosphate, generated through the NADPH-dependent reduction of dihydroxyacetone phosphate (DHAP) by glycerol-3-phosphate dehydrogenase, linking the lipid pathway to glycolytic intermediates. This glycerol 3-phosphate then serves as a foundational scaffold for phospholipid biosynthesis. In the first acylation step, glycerol-3-phosphate acyltransferase transfers an acyl group from a corresponding acyl-CoA (such as lauroyl-, myristoyl-, or palmitoyl-CoA) to the sn-1 position, producing a lysophosphatidic acid (LysoPA) species. A second acyl chain, typically unsaturated, is added at the sn-2 position by 1-acylglycerol-3-phosphate O-acyltransferase, forming a fully acylated phosphatidic acid (PA). This PA is then activated by CDP-diglyceride synthetase using cytidine triphosphate (CTP) to yield CDP-diacylglycerol (CDP-DG), a key intermediate in the biosynthesis of phospholipids. Through the action of phosphatidylserine synthase, L-serine is incorporated to form phosphatidylserine (PS), which is subsequently decarboxylated by phosphatidylserine decarboxylase to produce phosphatidylethanolamine (PE). This PE can then undergo N-acylation of its ethanolamine headgroup, catalyzed by phospholipase A1, which transfers an additional acyl group (often saturated) from an acyl-CoA to form 1-Acyl-sn-glycero-3-phosphoethanolamine (N-acyl-PE). At this point, the N-acyl-PE molecule may function as a membrane-associated signaling or structural lipid. However, it can also be routed back into central metabolism. Glycerophosphoryl diester phosphodiesterase hydrolyzes the compound to yield 1-acyl-sn-glycerol 3-phosphate, ethanolamine, and a proton. The liberated ethanolamine is further catabolized by ethanolamine ammonia-lyase, which converts it into acetaldehyde and ammonia. Acetaldehyde is then oxidized by acetaldehyde dehydrogenase in the presence of NAD⁺ and Coenzyme A to form acetyl-CoA, a core metabolic intermediate that feeds directly into the TCA cycle or glycolysis via the acetyl-CoA.

Pathway: 2-Acyl-sn-glycero-3-phosphoethanolamine (N-C16:0) metabolism (SMP0684915)